One subsystem of SRR9222002.asm1 (Gibbons-Lab/2021_microbiome_course_data), a genome-scale metabolic model of an organism or community that the file does not name: 6 reactions and 3 genes.
The model file names no subsystems; reactions are grouped by the subsystem or pathway that their identifiers have in BiGG, VMH, KEGG or MetaCyc, so a group may be only a fragment of its pathway.

1. DACL
   4-aminobenzoate-glutamate + H2O + H+ ⇌ 4-Aminobenzoate + D-Glutamate  (cytosol)

2. Dihydropteroate synthase
   2 Amino 4 hydroxy 6 hydroxymethyl 7 8 dihydropteridine + 4-Aminobenzoate → Dihydropteroate + H2O  (cytosol)
   Genes: k141_70_326
   MetaNetX MNXR142732

3. Dihydrofolate:NAD+ oxidoreductase, EC 1.5.1.3
   Folate + H+ + NADH → 7,8-Dihydrofolate + NAD+  (cytosol)
   Genes: k141_23_54
   KEGG R02235; MetaNetX MNXR97399

4. Dihydroneopterin aldolase
   Dihydroneopterin → 2 Amino 4 hydroxy 6 hydroxymethyl 7 8 dihydropteridine + Glycolaldehyde  (cytosol)
   Genes: k141_98_29
   MetaNetX MNXR138235

5. 5,6,7,8-Tetrahydrofolate:NAD+ oxidoreductase, EC 1.5.1.3
   Folate + 2 H+ + 2 NADH → 2 NAD+ + 5,6,7,8-Tetrahydrofolate  (cytosol)
   Genes: k141_23_54
   KEGG R00937; MetaNetX MNXR104809

6. 5,6,7,8-Tetrahydrofolate:NADP+ oxidoreductase, EC 1.5.1.3
   Folate + 2 H+ + 2 NADPH → 2 NADP+ + 5,6,7,8-Tetrahydrofolate  (cytosol)
   Genes: k141_23_54
   KEGG R00940; MetaNetX MNXR104810

Genes: k141_23_54, k141_98_29, k141_70_326

Subsystem: Folate biosynthesis